# Cardiolipin Biosynthesis CL(15:0/15:0/20:4(5Z,8Z,11Z,14Z)/22:0) (SMP0097761, PW098784)

Organism: Drosophila melanogaster
Category: Metabolic

## Reactions and transport
1. NADH + Dihydroxyacetone phosphate + Hydrogen Ion => NAD + Glycerol 3-phosphate; catalysed by Glycerol-3-phosphate dehydrogenase [NAD(+)], cytoplasmic (Gpdh)
2. Pentadecanoyl-CoA + Glycerol 3-phosphate => Coenzyme A + LPA(15:0/0:0); catalysed by BcDNA.GH07066 (mino)
3. Pentadecanoyl-CoA + LPA(15:0/0:0) => Coenzyme A + PA(15:0/15:0); catalysed by 1-acyl-sn-glycerol-3-phosphate acyltransferase (Agpat1)
4. Transport: PA(15:0/15:0) [Mitochondrial Outer Membrane] => PA(15:0/15:0) [Mitochondrial Inner Membrane]
5. Cytidine triphosphate + PA(15:0/15:0) => CDP-DG(15:0/15:0) + Pyrophosphate; catalysed by Phosphatidate cytidylyltransferase (CdsA-RA); EC 2.7.7.41
6. CDP-DG(15:0/15:0) + Glycerol 3-phosphate => Cytidine monophosphate + PGP(15:0/15:0); catalysed by CDP-diacylglycerol--glycerol-3-phosphate 3-phosphatidyltransferase (PL D); EC 2.7.8.5
7. Water + PGP(15:0/15:0) => PG(15:0/15:0) + Phosphate; catalysed by Phosphatidylglycerophosphatase and protein-tyrosine phosphatase 1 (PTPMT1)
8. CDP-DG(20:4(5Z,8Z,11Z,14Z)/22:0) + PG(15:0/15:0) => Cytidine monophosphate + CL(15:0/15:0/20:4(5Z,8Z,11Z,14Z)/22:0); catalysed by Probable cardiolipin synthase (CMP-forming) (CLS)

## Linked pathways
Glycolysis via Dihydroxyacetone phosphate

## Proteins
Phosphatidate cytidylyltransferase (CdsA-RA, B6IDT4); BcDNA.GH07066 (mino, Q9Y137); 1-acyl-sn-glycerol-3-phosphate acyltransferase (Agpat1, Q9VYJ4); Glycerol-3-phosphate dehydrogenase [NAD(+)], cytoplasmic (Gpdh, Q9VML0); CDP-diacylglycerol--glycerol-3-phosphate 3-phosphatidyltransferase (PL D, Q9VE36); Phosphatidylglycerophosphatase and protein-tyrosine phosphatase 1 (PTPMT1, Q9VCI6); Probable cardiolipin synthase (CMP-forming) (CLS, Q9VBN4)

## Metabolites
CDP-DG(15:0/15:0); CDP-DG(20:4(5Z,8Z,11Z,14Z)/22:0); CL(15:0/15:0/20:4(5Z,8Z,11Z,14Z)/22:0); Coenzyme A; Cytidine monophosphate; Cytidine triphosphate; Dihydroxyacetone phosphate; Glycerol 3-phosphate; Hydrogen Ion; LPA(15:0/0:0); NAD; NADH; PA(15:0/15:0); PG(15:0/15:0); PGP(15:0/15:0); Pentadecanoyl-CoA; Phosphate; Pyrophosphate; Water

## Description
Cardiolipin (CL) is an important component of the inner mitochondrial membrane where it constitutes about 20% of the total lipid composition. It is essential for the optimal function of numerous enzymes that are involved in mitochondrial energy metabolism (Wikipedia). Cardiolipin biosynthesis occurs mainly in the mitochondria, but there also exists an alternative synthesis route for CDP-diacylglycerol that takes place in the endoplasmic reticulum. This second route may supplement this pathway. All membrane-localized enzymes are coloured dark green in the image. First, dihydroxyacetone phosphate (or glycerone phosphate) from glycolysis is used by the cytosolic enzyme glycerol-3-phosphate dehydrogenase [NAD(+)] to synthesize sn-glycerol 3-phosphate. Second, the mitochondrial outer membrane enzyme glycerol-3-phosphate acyltransferase esterifies an acyl-group to the sn-1 position of sn-glycerol 3-phosphate to form 1-acyl-sn-glycerol 3-phosphate (lysophosphatidic acid or LPA). Third, the enzyme 1-acyl-sn-glycerol-3-phosphate acyltransferase converts LPA into phosphatidic acid (PA or 1,2-diacyl-sn-glycerol 3-phosphate) by esterifying an acyl-group to the sn-2 position of the glycerol backbone. PA is then transferred to the inner mitochondrial membrane to continue cardiolipin synthesis. Fourth, magnesium-dependent phosphatidate cytidylyltransferase catalyzes the conversion of PA into CDP-diacylglycerol. Fifth, CDP-diacylglycerol--glycerol-3-phosphate 3-phosphatidyltransferase synthesizes phosphatidylglycerophosphate (PGP). Sixth, phosphatidylglycerophosphatase and protein-tyrosine phosphatase dephosphorylates PGP to form phosphatidylglycerol (PG). Last, cardiolipin synthase catalyzes the synthesis of cardiolipin by transferring a phosphatidyl group from a second CDP-diacylglycerol to PG. It requires a divalent metal cation cofactor.